Naphthalene degradation in Brevibacillus brevis (strain 47 / JCM 6285 / NBRC 100599)
Subsystem of Path2Models BMID000000140678, a genome-scale metabolic model of Brevibacillus brevis (strain 47 / JCM 6285 / NBRC 100599). It holds 2 reactions and 2 genes.
The model assigns no subsystems; reactions are grouped by the KEGG pathway of their KEGG reaction, so a group may be only a fragment of its pathway. Arrows are two-way because the pipeline did not curate directions.

- H(+) + NADH(2-) + 1-naphthaldehyde <=> (1-naphthyl)methanol + NAD(+) in the intracellular. 1-hydroxymethylnaphthalene:NAD+ oxidoreductase (EC 1.1.1.1), encoded by BBR47_08010 or BBR47_46510.
- H(+) + NADH(2-) + 2-naphthaldehyde <=> (2-naphthyl)methanol + NAD(+) in the intracellular. (2-naphthyl)methanol:NAD+ oxidoreductase (EC 1.1.1.1, 1.1.1.90), encoded by BBR47_08010 or BBR47_46510.